m9-EX_glc_e:2.48-EX_glcn_e:2.48-EX_fru_e:0.44Context_Model (extrevaro/e-merlin): Valine, leucine, and isoleucine metabolism
Organism: Pseudomonas putida KT2440
20 reactions and 19 genes.
The model file names no subsystems; reactions are grouped by the subsystem or pathway that their identifiers have in BiGG, VMH, KEGG or MetaCyc, so a group may be only a fragment of its pathway.

1. Dihydroxy-acid dehydratase (2,3-dihydroxy-3-methylbutanoate), EC 4.2.1.9
   (R)-2,3-Dihydroxy-3-methylbutanoate → 3-Methyl-2-oxobutanoate + H2O  (cytosol)
   Genes: PP_5128

2. 2-isopropylmalate synthase, EC 2.3.3.13
   3-Methyl-2-oxobutanoate + Acetyl-CoA + H2O → 3-Carboxy-3-hydroxy-4-methylpentanoate + CoA + H+  (cytosol)
   Genes: PP_1025

3. 2-isopropylmalate hydratase, EC 4.2.1.33
   2-Isopropylmaleate + H2O ⇌ 3-Carboxy-3-hydroxy-4-methylpentanoate  (cytosol)
   Genes: PP_1985 and PP_1986

4. Valine dehydrogenase, EC 1.4.1.23, 1.4.1.9
   H2O + NAD+ + L-Valine ⇌ 3-Methyl-2-oxobutanoate + H+ + NADH + Ammonium  (cytosol)
   Genes: PP_4617

5. 3-hydroxyisobutyrate dehydrogenase, EC 1.1.1.35
   3-Hydroxy-2-methylpropanoate + NAD+ → H+ + (S)-Methylmalonate semialdehyde + NADH  (cytosol)
   Genes: PP_4666

6. L 3 aminoisobutyrate transaminase
   L-Alanine + (S)-Methylmalonate semialdehyde ⇌ L-3-Amino-isobutanoate + Pyruvate  (cytosol)
   Genes: PP_0596

7. 2-aceto-2-hydroxybutanoate synthase, EC 2.2.1.6
   2-Oxobutanoate + H+ + Pyruvate → (S)-2-Aceto-2-hydroxybutanoate + CO2  (cytosol)
   Genes: PP_4679 and PP_4680

8. Ketol-acid reductoisomerase (2-Acetolactate), EC 1.1.1.86
   (S)-2-Aceto-2-hydroxybutanoate + H+ + NADPH ⇌ (R)-2,3-Dihydroxy-3-methylpentanoate + NADP+  (cytosol)
   Genes: PP_4678

9. Dihydroxy-acid dehydratase (2,3-dihydroxy-3-methylpentanoate), EC 4.2.1.9
   (R)-2,3-Dihydroxy-3-methylpentanoate → (S)-3-Methyl-2-oxopentanoate + H2O  (cytosol)
   Genes: PP_5128

10. Valine dehydrogenase
   H2O + L-Isoleucine + NAD+ ⇌ (S)-3-Methyl-2-oxopentanoate + H+ + NADH + Ammonium  (cytosol)
   Genes: PP_4617

11. Acetolactate synthase, EC 2.2.1.6
   H+ + 2 Pyruvate → (S)-2-Acetolactate + CO2  (cytosol)
   Genes: PP_1157 or PP_3365 or (PP_4679 and PP_4680)

12. Ketol-acid reductoisomerase (2,3-dihydroxy-3-methylbutanoate), EC 1.1.1.383, 1.1.1.86
   (R)-2,3-Dihydroxy-3-methylbutanoate + NADP+ ⇌ (S)-2-Acetolactate + H+ + NADPH  (cytosol)
   Genes: PP_4678

13. 3-isopropylmalate dehydrogenase, EC 1.1.1.85
   3-Carboxy-2-hydroxy-4-methylpentanoate + NAD+ → 3-Carboxy-4-methyl-2-oxopentanoate + H+ + NADH  (cytosol)
   Genes: PP_1988

14. 2-Oxo-4-methyl-3-carboxypentanoate decarboxylation, EC 1.1.1.85
   3-Carboxy-4-methyl-2-oxopentanoate + H+ → 4-Methyl-2-oxopentanoate + CO2  (cytosol)
   Genes: PP_s0001

15. L leucine dehydrogenase, EC 1.4.1.9
   H2O + L-Leucine + NAD+ ⇌ 4-Methyl-2-oxopentanoate + H+ + NADH + Ammonium  (cytosol)
   Genes: PP_4617

16. 3-isopropylmalate dehydratase, EC 4.2.1.33
   3-Carboxy-2-hydroxy-4-methylpentanoate ⇌ 2-Isopropylmaleate + H2O  (cytosol)
   Genes: PP_1985 and PP_1986

17. Isovaleryl CoA synthetase
   3-Methylbutanoic acid + ATP C10H12N5O13P3 + CoA → AMP C10H12N5O7P + Isovaleryl-CoA + Diphosphate  (cytosol)
   Genes: PP_4063

18. Dihydroxy-acid dehydratase (2,3-dihydroxy-3-methylbutanoate), EC 4.2.1.9
   (R)-2,3-Dihydroxy-3-methylbutanoate → 3-Methyl-2-oxobutanoate + H2O  (cytosol)
   Genes: PP_5128

19. Valyl-tRNA synthetase, EC 6.1.1.9
   ATP C10H12N5O13P3 + TRNA(Val) + L-Valine → AMP C10H12N5O7P + Diphosphate + L-Valyl-tRNA(Val)  (cytosol)
   Genes: PP_0977

20. L-threonine deaminase, EC 4.3.1.19
   L-Threonine → 2-Oxobutanoate + Ammonium  (cytosol)
   Genes: PP_3446 or PP_4430 or PP_5149

Genes: PP_0596, PP_5128, PP_4666, PP_4617, PP_1988, PP_1985, PP_1986, PP_1025, PP_4063, PP_4678, PP_s0001, PP_0977, PP_3446, PP_4430, PP_5149, PP_4679, PP_4680, PP_1157, PP_3365